Path2Models BMID000000142720: Cysteine and methionine metabolism
Organism: Candidatus Carsonella ruddii HC isolate Thao2000
8 reactions and 4 genes.
The model assigns no subsystems; reactions are grouped by the KEGG pathway of their KEGG reaction, so a group may be only a fragment of its pathway. Arrows are two-way because the pipeline did not curate directions.

1. ATP:L-aspartate 4-phosphotransferase, EC 2.7.2.4
   ATP + L-aspartate(1-) <=> 4-phosphonato-L-aspartic acid(2-) + ADP  (intracellular)
   Genes: A353_RS01085 [A353_0144]

2. L-Aspartate-4-semialdehyde:NADP+ oxidoreductase (phosphorylating), EC 1.2.1.11
   H(+) + 4-phosphonato-L-aspartic acid(2-) + NADPH <=> L-aspartate 4-semialdehyde + NADP(+) + phosphate  (intracellular)
   Genes: A353_RS00515 [A353_0111]

3. L-Homoserine:NAD+ oxidoreductase, EC 1.1.1.3
   H(+) + NADH(2-) + L-aspartate 4-semialdehyde <=> L-homoserine zwitterion + NAD(+)  (intracellular)
   Genes: A353_RS00730 [A353_0160]

4. L-homoserine:NADP+ oxidoreductase, EC 1.1.1.3
   H(+) + L-aspartate 4-semialdehyde + NADPH <=> L-homoserine zwitterion + NADP(+)  (intracellular)
   Genes: A353_RS00730 [A353_0160]

5. 5-Methyltetrahydropteroyltri-L-glutamate:L-homocysteine S-methyltransferase, EC 2.1.1.14
   homocysteine zwitterion + 5-methyltetrahydropteroyltri-L-glutamate(4-) <=> tetrahydropteroyltri-L-glutamate(4-) + L-methionine zwitterion  (intracellular)
   Genes: A353_RS00115 [A353_025]

6. S-Adenosyl-L-methionine:L-homocysteine S-methyltransferase, EC 2.1.1.-, 2.1.1.10
   H(+) + S-adenosyl-L-homocysteine + L-methionine zwitterion <=> homocysteine zwitterion + S-adenosyl-L-methionine  (intracellular)
   Genes: A353_RS00115 [A353_025]

7. 5-Methyltetrahydrofolate:L-homocysteine S-methyltransferase, EC 2.1.1.13, 2.1.1.14
   L-methionine zwitterion + (6S)-5,6,7,8-tetrahydrofolate <=> homocysteine zwitterion + 5-methyltetrahydrofolate(2-)  (intracellular)
   Genes: A353_RS00115 [A353_025]

8. Trimethylaminoacetate:L-homosysteine S-methyltransferase, EC 2.1.1.5
   homocysteine zwitterion + betaine <=> N,N-dimethylglycine zwitterion + L-methionine zwitterion  (intracellular)
   Genes: A353_RS00115 [A353_025]

Genes: A353_RS01085, A353_RS00515, A353_RS00730, A353_RS00115